filtered-Reactions.tbl (DriesClose/Validation-PaRMMoSaHN): xanthine and xanthosine salvage
Organism: an organism or community that the file does not name
13 reactions and 6 genes.

reaction | equation | compartment | EC | gene rule | PMID
rxn01138_c0: Adenosine:phosphate alpha-D-ribosyltransferase | Phosphate + Adenosine ⇌ Adenine + Ribose 1-phosphate | cytosol | 2.4.2.1 | EGBHEG_10585 or EGBHEG_10700 or EGBHEG_16100 | -
rxn01859_c0: Deoxyadenosine:orthophosphate ribosyltransferase | Phosphate + Deoxyadenosine ⇌ Adenine + deoxyribose-1-phosphate | cytosol | 2.4.2.1 | EGBHEG_10585 or EGBHEG_10700 or EGBHEG_16100 | -
rxn01446_c0: Deoxyguanosine:orthophosphate ribosyltransferase | Phosphate + Deoxyguanosine ⇌ Guanine + deoxyribose-1-phosphate | cytosol | 2.4.2.1 | EGBHEG_10585 or EGBHEG_10700 or EGBHEG_16100 | -
rxn00915_c0: GMP:diphosphate 5-phospho-alpha-D-ribosyltransferase | PRPP + Guanine → PPi + H+ + GMP | cytosol | 2.4.2.22 | EGBHEG_03315 or EGBHEG_21595 or EGBHEG_22605 | -
rxn01548_c0: guanosine:phosphate alpha-D-ribosyltransferase | Phosphate + Guanosine ⇌ Ribose 1-phosphate + Guanine | cytosol | 2.4.2.1 | EGBHEG_10585 or EGBHEG_10700 or EGBHEG_16100 | -
rxn01358_c0: inosine:phosphate alpha-D-ribosyltransferase | Phosphate + Inosine ⇌ Ribose 1-phosphate + HYXN | cytosol | 2.4.2.1 | EGBHEG_10585 or EGBHEG_10700 or EGBHEG_16100 | -
rxn01985_c0: Deoxyinosine:orthophosphate ribosyltransferase | Phosphate + Deoxyinosine ⇌ HYXN + deoxyribose-1-phosphate | cytosol | 2.4.2.1 | EGBHEG_10585 or EGBHEG_10700 or EGBHEG_16100 | -
rxn01799_c0: deoxyuridine:orthophosphate 2-deoxy-D-ribosyltransferase | Phosphate + Deoxyuridine ⇌ Uracil + deoxyribose-1-phosphate | cytosol | 2.4.2.1 | EGBHEG_10585 or EGBHEG_10700 or EGBHEG_16100 | -
rxn01684_c0: purine-nucleoside:phosphate ribosyltransferase | Phosphate + Nebularine ⇌ Ribose 1-phosphate + Purine | cytosol | 2.4.2.1 | EGBHEG_10585 or EGBHEG_10700 or EGBHEG_16100 | -
rxn01646_c0: N-Ribosylnicotinamide:orthophosphate ribosyltransferase | Phosphate + N-Ribosylnicotinamide → H+ + Ribose 1-phosphate + Nicotinamide | cytosol | 2.4.2.1 | EGBHEG_10585 or EGBHEG_10700 or EGBHEG_16100 | -
rxn01647_c0: Nicotinate D-ribonucleoside:orthophosphate ribosyltransferase | Phosphate + Nicotinate D-ribonucleoside → H+ + Ribose 1-phosphate + Niacin | cytosol | 2.4.2.1 | EGBHEG_10585 or EGBHEG_10700 or EGBHEG_16100 | -
rxn01649_c0: Xanthosine:orthophosphate ribosyltransferase | Phosphate + Xanthosine → Ribose 1-phosphate + XAN | cytosol | 2.4.2.1 | EGBHEG_10585 or EGBHEG_10700 or EGBHEG_16100 | -
rxn01544_c0: XMP:pyrophosphate phosphoribosyltransferase | PRPP + XAN → PPi + H+ + XMP | cytosol | 2.4.2.22 | EGBHEG_03315 or EGBHEG_22605 | -

Genes: EGBHEG_03315, EGBHEG_21595, EGBHEG_22605, EGBHEG_10585, EGBHEG_10700, EGBHEG_16100